AGORA2 Streptococcus agalactiae MRI Z1 206: CoA synthesis
Organism: Streptococcus agalactiae MRI Z1 206
10 reactions and 11 genes.

reaction | equation | compartment | EC | gene rule | PMID
2 dehydropantoate formaldehyde lyase 3 methyl 2 oxobutanoate forming | 2-Dehydropantoate <=> 3-methyl-2-oxobutanoate + formaldehyde | cytosol | - | SAG0119_RS0107675 | -
acyl-carrier protein synthase | apoprotein + CoA => acyl carrier protein + H+ + adenosine 3,5-bismonophosphate(4-) | cytosol | 2.7.8.7 | SAG0119_RS0104555 or (WP_000448264.1 or SAG0119_RS0104480) | -
2-dehydropantoate 2-reductase | 2-Dehydropantoate + H+ + NADPH => NADP+ + (R)-Pantoate | cytosol | 1.1.1.169 | 1154843.3.1436.peg | -
Pantothenate Kinase | ATP + (R)-Pantothenate => D-4-Phosphopantothenate + ADP + H+ | cytosol | 2.7.1.33 | 1154843.3.15_7.peg | -
Phosphopantothenate-Cysteine Ligase | D-4-Phosphopantothenate + ATP + L-cysteine => N-((R)-4-Phosphopantothenoyl)-L-cysteine + AMP + H+ + Diphosphate | cytosol | 6.3.2.-, 6.3.2.5 | SAG0119_RS0109785 | -
Phosphopantothenoylcysteine Decarboxylase | N-((R)-4-Phosphopantothenoyl)-L-cysteine + H+ => CO2 + Pantetheine 4-phosphate | cytosol | 4.1.1.36 | 1154843.3.1934.peg | -
Phosphopantetheine Adenylyltransferase (Ec 2.7.7.3) | ATP + H+ + Pantetheine 4-phosphate => Dephospho-CoA + Diphosphate | cytosol | - | 1154843.3.508_15.peg | -
Dephospho Coenzyme A Kinase | ATP + Dephospho-CoA => ADP + CoA + H+ | cytosol | 2.7.1.24 | 1154843.3.1627_12.peg | -
ATP:Pantothenate 4-Phosphotransferase | ATP + pantetheine <=> ADP + H+ + Pantetheine 4-phosphate | cytosol | 2.7.1.33 | 1154843.3.15_7.peg | -
(R)-4-Phosphopantothenate:L-Cysteine Ligase Ec:6.3.2.5 | D-4-Phosphopantothenate + CTP + L-cysteine => N-((R)-4-Phosphopantothenoyl)-L-cysteine + CMP + H+ + Diphosphate | cytosol | 6.3.2.5 | 1154843.3.1935.peg | -

Genes: SAG0119_RS0107675, SAG0119_RS0104555, WP_000448264.1, SAG0119_RS0104480, 1154843.3.1627_12.peg, 1154843.3.1436.peg, 1154843.3.15_7.peg, 1154843.3.1934.peg, SAG0119_RS0109785, 1154843.3.508_15.peg, 1154843.3.1935.peg